Peptidoglycan biosynthesis in an organism that the file does not name
Subsystem of Published model iYO844, a genome-scale metabolic model of an organism that the file does not name. It holds 1 reaction and 5 genes.
The model file names no subsystems; reactions are grouped by the subsystem or pathway that their identifiers have in BiGG, VMH, KEGG or MetaCyc, so a group may be only a fragment of its pathway.

1. N-acetylmuramoyl-L-alanine amidase (AMAA), EC 3.5.1.28
   acmama + h2o → acmam + ala-L  (cytoplasm)
   Genes: BG10825 or BG10505 or BG11514 or BG11633 or BG10407

Genes: BG10825, BG10505, BG11514, BG11633, BG10407